A KEGG organism pathway
Organism: Caproicibacterium amylolyticum (Prokaryotes > Bacteria > Clostridia > Caproicibacterium) (part 1 of 2)
Derived from the reference map by orthology, which does not show that the pathway is active here.

Reaction sequence 1:
1) Pyruvate <=> (S)-2-Acetolactate. (S)-2-Acetolactate + CO2 <=> 2 Pyruvate (R00226, EC 2.2.1.6). Catalysed by acetolactate synthase I/II/III large subunit: ilvB (H6X83_01115), ilvB (H6X83_13905); acetolactate synthase I/III small subunit: ilvN (H6X83_01120), ilvN (H6X83_13910).
2) (S)-2-Acetolactate <=> 3-Hydroxy-3-methyl-2-oxobutanoic acid (R05071, EC 1.1.1.86). Catalysed by ketol-acid reductoisomerase: ilvC (H6X83_13915).
3) 3-Hydroxy-3-methyl-2-oxobutanoic acid <=> (R)-2,3-Dihydroxy-3-methylbutanoate. (R)-2,3-Dihydroxy-3-methylbutanoate + NADP+ <=> 3-Hydroxy-3-methyl-2-oxobutanoic acid + NADPH + H+ (R04440, EC 1.1.1.86). Catalysed by ketol-acid reductoisomerase: ilvC.
* Alternative to steps 2-3: (S)-2-Acetolactate => (R)-2,3-Dihydroxy-3-methylbutanoate. (R)-2,3-Dihydroxy-3-methylbutanoate + NADP+ <=> (S)-2-Acetolactate + NADPH + H+ (R04439, EC 1.1.1.86). Catalysed by ketol-acid reductoisomerase: ilvC.
4) (R)-2,3-Dihydroxy-3-methylbutanoate <=> 3-Methyl-2-oxobutanoic acid. (R)-2,3-Dihydroxy-3-methylbutanoate <=> 3-Methyl-2-oxobutanoic acid + H2O (R04441, EC 4.2.1.9). Catalysed by dihydroxy-acid dehydratase: ilvD (H6X83_07150).
5) 3-Methyl-2-oxobutanoic acid <=> L-Valine. L-Valine + 2-Oxoglutarate <=> 3-Methyl-2-oxobutanoic acid + L-Glutamate (R01214, EC 2.6.1.42). Catalysed by branched-chain amino acid aminotransferase: H6X83_08870.
6) New starting compound: 2-Oxobutanoate <=> (S)-2-Aceto-2-hydroxybutanoate. Pyruvate + 2-Oxobutanoate <=> (S)-2-Aceto-2-hydroxybutanoate + CO2 (R08648, EC 2.2.1.6). Catalysed by acetolactate synthase I/II/III large subunit: ilvB; acetolactate synthase I/III small subunit: ilvN.
7) (S)-2-Aceto-2-hydroxybutanoate <=> (R)-3-Hydroxy-3-methyl-2-oxopentanoate (R05069, EC 1.1.1.86). Catalysed by ketol-acid reductoisomerase: ilvC.
8) (R)-3-Hydroxy-3-methyl-2-oxopentanoate <=> (R)-2,3-Dihydroxy-3-methylpentanoate. (R)-2,3-Dihydroxy-3-methylpentanoate + NADP+ <=> (R)-3-Hydroxy-3-methyl-2-oxopentanoate + NADPH + H+ (R05068, EC 1.1.1.86). Catalysed by ketol-acid reductoisomerase: ilvC.
9) (R)-2,3-Dihydroxy-3-methylpentanoate <=> (S)-3-Methyl-2-oxopentanoic acid. (R)-2,3-Dihydroxy-3-methylpentanoate <=> (S)-3-Methyl-2-oxopentanoic acid + H2O (R05070, EC 4.2.1.9). Catalysed by dihydroxy-acid dehydratase: ilvD.
10) (S)-3-Methyl-2-oxopentanoic acid <=> L-Isoleucine. L-Isoleucine + 2-Oxoglutarate <=> (S)-3-Methyl-2-oxopentanoic acid + L-Glutamate (R02199, EC 2.6.1.42). Catalysed by branched-chain amino acid aminotransferase: H6X83_08870.

Reaction sequence 2:
1) 5-Phospho-alpha-D-ribose 1-diphosphate <=> 1-(5-Phospho-D-ribosyl)-ATP. 1-(5-Phospho-D-ribosyl)-ATP + Diphosphate <=> ATP + 5-Phospho-alpha-D-ribose 1-diphosphate (R01071, EC 2.4.2.17). Catalysed by ATP phosphoribosyltransferase: H6X83_06940; ATP phosphoribosyltransferase regulatory subunit: hisZ (H6X83_06945).
2) 1-(5-Phospho-D-ribosyl)-ATP <=> Phosphoribosyl-AMP. 1-(5-Phospho-D-ribosyl)-ATP + H2O <=> Phosphoribosyl-AMP + Diphosphate (R04035, EC 3.6.1.31). Catalysed by phosphoribosyl-ATP pyrophosphohydrolase: hisE (H6X83_06910).
3) Phosphoribosyl-AMP <=> 5-(5-Phospho-D-ribosylaminoformimino)-1-(5-phosphoribosyl)-imidazole-4-carboxamide. Phosphoribosyl-AMP + H2O <=> 5-(5-Phospho-D-ribosylaminoformimino)-1-(5-phosphoribosyl)-imidazole-4-carboxamide (R04037, EC 3.5.4.19). Catalysed by phosphoribosyl-AMP cyclohydrolase: hisI (H6X83_06915).
4) 5-(5-Phospho-D-ribosylaminoformimino)-1-(5-phosphoribosyl)-imidazole-4-carboxamide <=> N-(5'-Phospho-D-1'-ribulosylformimino)-5-amino-1-(5''-phospho-D-ribosyl)-4-imidazolecarboxamide (R04640, EC 5.3.1.16). Catalysed by phosphoribosylformimino-5-aminoimidazole carboxamide ribotide isomerase: hisA (H6X83_06920).
5) N-(5'-Phospho-D-1'-ribulosylformimino)-5-amino-1-(5''-phospho-D-ribosyl)-4-imidazolecarboxamide <=> D-erythro-1-(Imidazol-4-yl)glycerol 3-phosphate. N-(5'-Phospho-D-1'-ribulosylformimino)-5-amino-1-(5''-phospho-D-ribosyl)-4-imidazolecarboxamide + L-Glutamine <=> D-erythro-1-(Imidazol-4-yl)glycerol 3-phosphate + 1-(5'-Phosphoribosyl)-5-amino-4-imidazolecarboxamide + L-Glutamate (R04558, EC 4.3.2.10). Catalysed by imidazole glycerol-phosphate synthase subunit HisF: hisF (H6X83_06100); imidazole glycerol-phosphate synthase subunit HisH: hisH (H6X83_06095).
6) D-erythro-1-(Imidazol-4-yl)glycerol 3-phosphate <=> 3-(Imidazol-4-yl)-2-oxopropyl phosphate. D-erythro-1-(Imidazol-4-yl)glycerol 3-phosphate <=> 3-(Imidazol-4-yl)-2-oxopropyl phosphate + H2O (R03457, EC 4.2.1.19). Catalysed by imidazoleglycerol-phosphate dehydratase: hisB (H6X83_06925).
7) 3-(Imidazol-4-yl)-2-oxopropyl phosphate <=> L-Histidinol phosphate. L-Histidinol phosphate + 2-Oxoglutarate <=> 3-(Imidazol-4-yl)-2-oxopropyl phosphate + L-Glutamate (R03243, EC 2.6.1.9). Catalysed by histidinol-phosphate aminotransferase: H6X83_02395, H6X83_06930.
8) L-Histidinol phosphate <=> L-Histidinol. L-Histidinol phosphate + H2O <=> L-Histidinol + Orthophosphate (R03013, EC 3.1.3.15). Catalysed by histidinol-phosphatase (PHP family): H6X83_09125.
9) L-Histidinol <=> L-Histidinal. L-Histidinol + NAD+ <=> L-Histidinal + NADH + H+ (R03012, EC 1.1.1.23). Catalysed by histidinol dehydrogenase: hisD (H6X83_06935).
10) L-Histidinal <=> L-Histidine. L-Histidinal + H2O + NAD+ <=> L-Histidine + NADH + H+ (R01163, EC 1.1.1.23). Catalysed by histidinol dehydrogenase: hisD.

Reaction sequence 3:
1) L-Aspartate <=> 4-Phospho-L-aspartate. ATP + L-Aspartate <=> ADP + 4-Phospho-L-aspartate (R00480, EC 2.7.2.4). Catalysed by aspartate kinase: H6X83_05495.
2) 4-Phospho-L-aspartate <=> L-Aspartate 4-semialdehyde. L-Aspartate 4-semialdehyde + Orthophosphate + NADP+ <=> 4-Phospho-L-aspartate + NADPH + H+ (R02291, EC 1.2.1.11). Catalysed by aspartate-semialdehyde dehydrogenase: asd (H6X83_06730).
3) L-Aspartate 4-semialdehyde <=> (2S,4S)-4-Hydroxy-2,3,4,5-tetrahydrodipicolinate. L-Aspartate 4-semialdehyde + Pyruvate <=> (2S,4S)-4-Hydroxy-2,3,4,5-tetrahydrodipicolinate + H2O (R10147, EC 4.3.3.7). Catalysed by 4-hydroxy-tetrahydrodipicolinate synthase: H6X83_06735.
4) (2S,4S)-4-Hydroxy-2,3,4,5-tetrahydrodipicolinate <=> 2,3,4,5-Tetrahydrodipicolinate. 2,3,4,5-Tetrahydrodipicolinate + NAD+ + H2O <=> (2S,4S)-4-Hydroxy-2,3,4,5-tetrahydrodipicolinate + NADH + H+ (R04198, EC 1.17.1.8). Catalysed by 4-hydroxy-tetrahydrodipicolinate reductase: H6X83_06740. Alternatively: 2,3,4,5-Tetrahydrodipicolinate + NADP+ + H2O <=> (2S,4S)-4-Hydroxy-2,3,4,5-tetrahydrodipicolinate + NADPH + H+ (R04199, EC 1.17.1.8). Catalysed by 4-hydroxy-tetrahydrodipicolinate reductase: H6X83_06740.
5) 2,3,4,5-Tetrahydrodipicolinate <=> LL-2,6-Diaminoheptanedioate. LL-2,6-Diaminoheptanedioate + 2-Oxoglutarate <=> 2,3,4,5-Tetrahydrodipicolinate + L-Glutamate + H2O (R07613, EC 2.6.1.83). Catalysed by LL-diaminopimelate aminotransferase: H6X83_08815, H6X83_14080.
6) LL-2,6-Diaminoheptanedioate <=> meso-2,6-Diaminoheptanedioate (R02735, EC 5.1.1.7). Catalysed by diaminopimelate epimerase: H6X83_08820.
7) meso-2,6-Diaminoheptanedioate <=> L-Lysine. meso-2,6-Diaminoheptanedioate <=> L-Lysine + CO2 (R00451, EC 4.1.1.20). Catalysed by diaminopimelate decarboxylase: lysA (H6X83_06610).

Reaction sequence 4:
1) Chorismate <=> Anthranilate. Chorismate + Ammonia <=> Anthranilate + Pyruvate + H2O (R00985, EC 4.1.3.27). Catalysed by anthranilate synthase component I: trpE (H6X83_14130); anthranilate synthase component II: H6X83_14125. Alternatively: Chorismate + L-Glutamine <=> Anthranilate + Pyruvate + L-Glutamate (R00986, EC 4.1.3.27). Catalysed by anthranilate synthase component I: trpE; anthranilate synthase component II: H6X83_14125.
2) Anthranilate <=> N-(5-Phospho-D-ribosyl)anthranilate. N-(5-Phospho-D-ribosyl)anthranilate + Diphosphate <=> Anthranilate + 5-Phospho-alpha-D-ribose 1-diphosphate (R01073, EC 2.4.2.18). Catalysed by anthranilate phosphoribosyltransferase: trpD (H6X83_14120).
3) N-(5-Phospho-D-ribosyl)anthranilate <=> 1-(2-Carboxyphenylamino)-1-deoxy-D-ribulose 5-phosphate (R03509, EC 5.3.1.24). Catalysed by phosphoribosylanthranilate isomerase: H6X83_14110.
4) 1-(2-Carboxyphenylamino)-1-deoxy-D-ribulose 5-phosphate <=> Indoleglycerol phosphate. 1-(2-Carboxyphenylamino)-1-deoxy-D-ribulose 5-phosphate <=> Indoleglycerol phosphate + CO2 + H2O (R03508, EC 4.1.1.48). Catalysed by indole-3-glycerol phosphate synthase: trpC (H6X83_14115).
5) Indoleglycerol phosphate <=> L-Tryptophan. L-Serine + Indoleglycerol phosphate <=> L-Tryptophan + D-Glyceraldehyde 3-phosphate + H2O (R02722, EC 4.2.1.20). Catalysed by tryptophan synthase alpha chain: H6X83_14100; tryptophan synthase beta chain: trpB (H6X83_14105).

Reaction sequence 5:
1) L-Aspartate <=> 4-Phospho-L-aspartate. Reaction R00480 (H6X83_05495), as in step 1 of reaction sequence 3.
2) 4-Phospho-L-aspartate <=> L-Aspartate 4-semialdehyde. Reaction R02291 (asd), as in step 2 of reaction sequence 3.
3) L-Aspartate 4-semialdehyde <=> L-Homoserine. L-Homoserine + NAD+ <=> L-Aspartate 4-semialdehyde + NADH + H+ (R01773, EC 1.1.1.3). Catalysed by homoserine dehydrogenase: H6X83_05485. Alternatively: L-Homoserine + NADP+ <=> L-Aspartate 4-semialdehyde + NADPH + H+ (R01775, EC 1.1.1.3). Catalysed by homoserine dehydrogenase: H6X83_05485.
4) L-Homoserine <=> O-Phospho-L-homoserine. ATP + L-Homoserine <=> ADP + O-Phospho-L-homoserine (R01771, EC 2.7.1.39). Catalysed by homoserine kinase: H6X83_05490.
5) O-Phospho-L-homoserine <=> L-Threonine. O-Phospho-L-homoserine + H2O <=> L-Threonine + Orthophosphate (R01466, EC 4.2.3.1). Catalysed by threonine synthase: H6X83_06575.

Reaction sequence 6:
1) 3-Methyl-2-oxobutanoic acid + Acetyl-CoA <=> alpha-Isopropylmalate. alpha-Isopropylmalate + CoA <=> Acetyl-CoA + 3-Methyl-2-oxobutanoic acid + H2O (R01213, EC 2.3.3.13). Catalysed by 2-isopropylmalate synthase: leuA (H6X83_00965).
2) alpha-Isopropylmalate <=> (2R,3S)-3-Isopropylmalate. alpha-Isopropylmalate <=> 2-Isopropylmaleate + H2O (R03968, EC 4.2.1.33). Catalysed by 3-isopropylmalate/(R)-2-methylmalate dehydratase large subunit: leuC (H6X83_13755); 3-isopropylmalate/(R)-2-methylmalate dehydratase small subunit: leuD (H6X83_13750). Then: (2R,3S)-3-Isopropylmalate <=> 2-Isopropylmaleate + H2O (R04001, EC 4.2.1.33). Catalysed by 3-isopropylmalate/(R)-2-methylmalate dehydratase large subunit: leuC; 3-isopropylmalate/(R)-2-methylmalate dehydratase small subunit: leuD.
3) (2R,3S)-3-Isopropylmalate => 4-Methyl-2-oxopentanoate. (2R,3S)-3-Isopropylmalate + NAD+ <=> (2S)-2-Isopropyl-3-oxosuccinate + NADH + H+ (R04426, EC 1.1.1.85). Catalysed by 3-isopropylmalate dehydrogenase: leuB (H6X83_00970). Then: 4-Methyl-2-oxopentanoate + CO2 <=> (2S)-2-Isopropyl-3-oxosuccinate (R01652). Non-enzymatic.

Reaction sequence 7:
1) L-Serine <=> O-Acetyl-L-serine. L-Serine + Acetyl-CoA <=> O-Acetyl-L-serine + CoA (R00586, EC 2.3.1.30). Catalysed by serine O-acetyltransferase: cysE (H6X83_12735).
2) O-Acetyl-L-serine + Hydrogen sulfide <=> L-Cysteine. O-Acetyl-L-serine + Hydrogen sulfide <=> L-Cysteine + Acetate (R00897, EC 2.5.1.47). Catalysed by cysteine synthase: cysK (H6X83_09735), H6X83_09850.

Reaction sequence 8 (genes listed for only part of it):
1) GTP <=> 2,5-Diamino-6-(5-phospho-D-ribosylamino)pyrimidin-4(3H)-one. GTP + 4 H2O <=> Formate + 2,5-Diamino-6-(5-phospho-D-ribosylamino)pyrimidin-4(3H)-one + 2 Orthophosphate (R00425, EC 3.5.4.25). Catalysed by 3,4-dihydroxy 2-butanone 4-phosphate synthase / GTP cyclohydrolase II: H6X83_02615.
2) 2,5-Diamino-6-(5-phospho-D-ribosylamino)pyrimidin-4(3H)-one <=> 5-Amino-6-(5'-phosphoribosylamino)uracil. 2,5-Diamino-6-(5-phospho-D-ribosylamino)pyrimidin-4(3H)-one + H2O <=> 5-Amino-6-(5'-phosphoribosylamino)uracil + Ammonia (R03459, EC 3.5.4.26). Catalysed by diaminohydroxyphosphoribosylaminopyrimidine deaminase / 5-amino-6-(5-phosphoribosylamino)uracil reductase: ribD (H6X83_02605).
3) 5-Amino-6-(5'-phosphoribosylamino)uracil <=> 5-Amino-6-(5'-phospho-D-ribitylamino)uracil. 5-Amino-6-(5'-phospho-D-ribitylamino)uracil + NADP+ <=> 5-Amino-6-(5'-phosphoribosylamino)uracil + NADPH + H+ (R03458, EC 1.1.1.193). Catalysed by diaminohydroxyphosphoribosylaminopyrimidine deaminase / 5-amino-6-(5-phosphoribosylamino)uracil reductase: ribD.
4) 5-Amino-6-(5'-phospho-D-ribitylamino)uracil <=> 5-Amino-6-(1-D-ribitylamino)uracil. Reaction R07280. No gene is listed for this step.
5) New starting compound: D-Ribulose 5-phosphate <=> L-3,4-Dihydroxybutan-2-one 4-phosphate. D-Ribulose 5-phosphate <=> L-3,4-Dihydroxybutan-2-one 4-phosphate + Formate (R07281, EC 4.1.99.12). Catalysed by 3,4-dihydroxy 2-butanone 4-phosphate synthase / GTP cyclohydrolase II: H6X83_02615.
6) 5-Amino-6-(1-D-ribitylamino)uracil + L-3,4-Dihydroxybutan-2-one 4-phosphate <=> 6,7-Dimethyl-8-(D-ribityl)lumazine. 5-Amino-6-(1-D-ribitylamino)uracil + L-3,4-Dihydroxybutan-2-one 4-phosphate <=> 6,7-Dimethyl-8-(D-ribityl)lumazine + 2 H2O + Orthophosphate (R04457, EC 2.5.1.78). Catalysed by 6,7-dimethyl-8-ribityllumazine synthase: H6X83_02620.
7) 6,7-Dimethyl-8-(D-ribityl)lumazine <=> Riboflavin. 2 6,7-Dimethyl-8-(D-ribityl)lumazine <=> Riboflavin + 5-Amino-6-(1-D-ribitylamino)uracil (R00066, EC 2.5.1.9). Catalysed by riboflavin synthase: H6X83_02610.
8) Riboflavin <=> FMN. ATP + Riboflavin <=> ADP + FMN (R00549, EC 2.7.1.26). Catalysed by riboflavin kinase / FMN adenylyltransferase: ribF (H6X83_14240).
9) FMN <=> FAD. ATP + FMN <=> Diphosphate + FAD (R00161, EC 2.7.7.2). Catalysed by riboflavin kinase / FMN adenylyltransferase: ribF.

Reaction sequence 9 (genes listed for only part of it):
1) D-Glyceraldehyde 3-phosphate + Pyruvate <=> 1-Deoxy-D-xylulose 5-phosphate. Pyruvate + D-Glyceraldehyde 3-phosphate <=> 1-Deoxy-D-xylulose 5-phosphate + CO2 (R05636, EC 2.2.1.7). Catalysed by 1-deoxy-D-xylulose-5-phosphate synthase: H6X83_03595, H6X83_10065.
2) 1-Deoxy-D-xylulose 5-phosphate <=> 2-C-Methyl-D-erythritol 4-phosphate. 2-C-Methyl-D-erythritol 4-phosphate + NADP+ <=> 1-Deoxy-D-xylulose 5-phosphate + NADPH + H+ (R05688, EC 1.1.1.267). Catalysed by 1-deoxy-D-xylulose-5-phosphate reductoisomerase: H6X83_06965.
3) 2-C-Methyl-D-erythritol 4-phosphate <=> 4-(Cytidine 5'-diphospho)-2-C-methyl-D-erythritol. 2-C-Methyl-D-erythritol 4-phosphate + CTP <=> 4-(Cytidine 5'-diphospho)-2-C-methyl-D-erythritol + Diphosphate (R05633, EC 2.7.7.60). Catalysed by 2-C-methyl-D-erythritol 4-phosphate cytidylyltransferase: ispD (H6X83_02925).
4) 4-(Cytidine 5'-diphospho)-2-C-methyl-D-erythritol <=> 2-Phospho-4-(cytidine 5'-diphospho)-2-C-methyl-D-erythritol. 4-(Cytidine 5'-diphospho)-2-C-methyl-D-erythritol + ATP <=> 2-Phospho-4-(cytidine 5'-diphospho)-2-C-methyl-D-erythritol + ADP (R05634, EC 2.7.1.148). Catalysed by 4-diphosphocytidyl-2-C-methyl-D-erythritol kinase: ispE (H6X83_09110).
5) 2-Phospho-4-(cytidine 5'-diphospho)-2-C-methyl-D-erythritol <=> 2-C-Methyl-D-erythritol 2,4-cyclodiphosphate. 2-Phospho-4-(cytidine 5'-diphospho)-2-C-methyl-D-erythritol <=> 2-C-Methyl-D-erythritol 2,4-cyclodiphosphate + CMP (R05637, EC 4.6.1.12). Catalysed by 2-C-methyl-D-erythritol 2,4-cyclodiphosphate synthase: H6X83_02930.
6) 2-C-Methyl-D-erythritol 2,4-cyclodiphosphate <=> 1-Hydroxy-2-methyl-2-butenyl 4-diphosphate. 2-C-Methyl-D-erythritol 2,4-cyclodiphosphate + 2 Reduced ferredoxin <=> 1-Hydroxy-2-methyl-2-butenyl 4-diphosphate + H2O + 2 Oxidized ferredoxin (R08689, EC 1.17.7.1). Catalysed by (E)-4-hydroxy-3-methylbut-2-enyl-diphosphate synthase: ispG (H6X83_06955). Alternatively: 1-Hydroxy-2-methyl-2-butenyl 4-diphosphate + H2O + Oxidized flavodoxin <=> 2-C-Methyl-D-erythritol 2,4-cyclodiphosphate + Reduced flavodoxin (R10859, EC 1.17.7.3). Catalysed by (E)-4-hydroxy-3-methylbut-2-enyl-diphosphate synthase: ispG.
7) 1-Hydroxy-2-methyl-2-butenyl 4-diphosphate <=> Isopentenyl diphosphate. Reaction R05884. No gene is listed for this step.
8) Isopentenyl diphosphate <=> Dimethylallyl diphosphate. Reaction R01123. No gene is listed for this step.

Reaction sequence 10 (genes listed for only part of it):
1) Phosphoenolpyruvate + D-Erythrose 4-phosphate <=> 2-Dehydro-3-deoxy-D-arabino-heptonate 7-phosphate. Phosphoenolpyruvate + D-Erythrose 4-phosphate + H2O <=> 2-Dehydro-3-deoxy-D-arabino-heptonate 7-phosphate + Orthophosphate (R01826, EC 2.5.1.54). Catalysed by 3-deoxy-7-phosphoheptulonate synthase: aroF (H6X83_01175), aroF (H6X83_14345).
2) 2-Dehydro-3-deoxy-D-arabino-heptonate 7-phosphate <=> 3-Dehydroquinate. 2-Dehydro-3-deoxy-D-arabino-heptonate 7-phosphate <=> 3-Dehydroquinate + Orthophosphate (R03083, EC 4.2.3.4). Catalysed by 3-dehydroquinate synthase: aroB (H6X83_01165).
3) 3-Dehydroquinate <=> 3-Dehydroshikimate. 3-Dehydroquinate <=> 3-Dehydroshikimate + H2O (R03084, EC 4.2.1.10). Catalysed by 3-dehydroquinate dehydratase II: aroQ (H6X83_05420).
4) 3-Dehydroshikimate <=> Shikimate. Reaction R02413. No gene is listed for this step.
5) Shikimate <=> Shikimate 3-phosphate. Reaction R02412. No gene is listed for this step.
6) Shikimate 3-phosphate <=> 5-O-(1-Carboxyvinyl)-3-phosphoshikimate. Phosphoenolpyruvate + Shikimate 3-phosphate <=> Orthophosphate + 5-O-(1-Carboxyvinyl)-3-phosphoshikimate (R03460, EC 2.5.1.19). Catalysed by 3-phosphoshikimate 1-carboxyvinyltransferase: aroA (H6X83_01160).
7) 5-O-(1-Carboxyvinyl)-3-phosphoshikimate <=> Chorismate. 5-O-(1-Carboxyvinyl)-3-phosphoshikimate <=> Chorismate + Orthophosphate (R01714, EC 4.2.3.5). Catalysed by chorismate synthase: aroC (H6X83_01155).

Reaction sequence 11 (genes listed for only part of it):
1) Ammonia <=> L-Glutamine. ATP + L-Glutamate + Ammonia <=> ADP + Orthophosphate + L-Glutamine (R00253, EC 6.3.1.2). Catalysed by glutamine synthetase: H6X83_02670, H6X83_09370, H6X83_09400.
2) L-Glutamine <=> Carbamoyl phosphate. 2 ATP + L-Glutamine + HCO3- + H2O <=> 2 ADP + Orthophosphate + L-Glutamate + Carbamoyl phosphate (R00575, EC 6.3.5.5). Catalysed by carbamoyl-phosphate synthase large subunit: carB (H6X83_08805); carbamoyl-phosphate synthase small subunit: H6X83_08810.
3) Carbamoyl phosphate <=> L-Citrulline. Carbamoyl phosphate + L-Ornithine <=> Orthophosphate + L-Citrulline (R01398, EC 2.1.3.3). Catalysed by ornithine carbamoyltransferase: argF (H6X83_13600).
4) L-Citrulline <=> N-(L-Arginino)succinate. ATP + L-Citrulline + L-Aspartate <=> AMP + Diphosphate + N-(L-Arginino)succinate (R01954, EC 6.3.4.5). Catalysed by argininosuccinate synthase: H6X83_13625.
5) N-(L-Arginino)succinate <=> L-Arginine. N-(L-Arginino)succinate <=> Fumarate + L-Arginine (R01086, EC 4.3.2.1). Catalysed by argininosuccinate lyase: argH (H6X83_13870).
6) L-Arginine <=> CO2 + Ammonia. Reaction R13308. No gene is listed for this step.

Reaction sequence 12:
1) Dimethylallyl diphosphate + Isopentenyl diphosphate <=> Geranyl diphosphate. Dimethylallyl diphosphate + Isopentenyl diphosphate <=> Diphosphate + Geranyl diphosphate (R01658, EC 2.5.1.1). Catalysed by geranylgeranyl diphosphate synthase, type II: H6X83_08915.
2) Geranyl diphosphate + Isopentenyl diphosphate <=> trans,trans-Farnesyl diphosphate. Geranyl diphosphate + Isopentenyl diphosphate <=> Diphosphate + trans,trans-Farnesyl diphosphate (R02003, EC 2.5.1.10). Catalysed by geranylgeranyl diphosphate synthase, type II: H6X83_08915.
3) trans,trans-Farnesyl diphosphate + Isopentenyl diphosphate <=> Geranylgeranyl diphosphate. trans,trans-Farnesyl diphosphate + Isopentenyl diphosphate <=> Diphosphate + Geranylgeranyl diphosphate (R02061, EC 2.5.1.29). Catalysed by geranylgeranyl diphosphate synthase, type II: H6X83_08915.

Reaction sequence 13 (genes listed for only part of it):
1) D-Glucose 1-phosphate <=> ADP-glucose. ATP + D-Glucose 1-phosphate <=> Diphosphate + ADP-glucose (R00948, EC 2.7.7.27). Catalysed by glucose-1-phosphate adenylyltransferase: H6X83_00930, glgD (H6X83_00935).
2) ADP-glucose <=> Amylose. ADP-glucose + Amylose <=> ADP + Amylose (R02421, EC 2.4.1.21). Catalysed by starch synthase: glgA (H6X83_00940).
3) Amylose <=> Starch (R02110, EC 2.4.1.18). Catalysed by 1,4-alpha-glucan branching enzyme: glgB (H6X83_00925), glgB (H6X83_12185).
4) Starch <=> Maltodextrin. Reaction R11261. No gene is listed for this step.
5) Maltodextrin <=> 1-alpha-D-[(1->4)-alpha-D-Glucosyl](n-1)-alpha-D-glucopyranoside. Reaction R01824. No gene is listed for this step.
6) 1-alpha-D-[(1->4)-alpha-D-Glucosyl](n-1)-alpha-D-glucopyranoside <=> alpha,alpha-Trehalose. Reaction R11256. No gene is listed for this step.

Further reactions:
* Acetyl-CoA <=> Acetoacetyl-CoA. 2 Acetyl-CoA <=> CoA + Acetoacetyl-CoA (R00238, EC 2.3.1.9). Catalysed by acetyl-CoA C-acetyltransferase: H6X83_06045.
* L-Glutamate <=> L-Glutamyl-tRNA(Glu). tRNA(Glu) + L-Glutamate + ATP <=> L-Glutamyl-tRNA(Glu) + Diphosphate + AMP (R05578, EC 6.1.1.17). Catalysed by glutamyl-tRNA synthetase: H6X83_06035.
* 2-Phosphoglycolate <=> Glycolate. 2-Phosphoglycolate + H2O <=> Glycolate + Orthophosphate (R01334, EC 3.1.3.18). Catalysed by phosphoglycolate phosphatase: H6X83_01445, H6X83_12175.
* Glyoxylate + L-Glutamate <=> 2-Oxoglutarate + Glycine. Glycine + 2-Oxoglutarate <=> Glyoxylate + L-Glutamate (R00372, EC 2.6.1.-). Catalysed by 2-aminoadipate transaminase: H6X83_01620.
* Glycine <=> L-Serine. 5,10-Methylenetetrahydrofolate + Glycine + H2O <=> Tetrahydrofolate + L-Serine (R00945, EC 2.1.2.1). Catalysed by glycine hydroxymethyltransferase: H6X83_06135.
* D-Fructose 6-phosphate <=> D-Mannose 6-phosphate. D-Mannose 6-phosphate <=> D-Fructose 6-phosphate (R00772, EC 5.3.1.8). Catalysed by mannose-6-phosphate isomerase: H6X83_11050.
* Anthraniloyl-CoA <=> 2-Methylquinolin-4-ol. Anthraniloyl-CoA + 2 Malonyl-CoA <=> 2-Methylquinolin-4-ol + 3 CO2 + 3 CoA (R12049, EC 2.3.1.-). Catalysed by acyl carrier protein: acpP (H6X83_01185), H6X83_07120.
* Indoleglycerol phosphate <=> Indole. Indoleglycerol phosphate <=> Indole + D-Glyceraldehyde 3-phosphate (R02340, EC 4.2.1.20). Catalysed by tryptophan synthase alpha chain: H6X83_14100; tryptophan synthase beta chain: trpB.
* L-Methionine <=> S-Adenosyl-L-methionine. Orthophosphate + Diphosphate + S-Adenosyl-L-methionine <=> ATP + L-Methionine + H2O (R00177, EC 2.5.1.6). Catalysed by S-adenosylmethionine synthetase: H6X83_08055.
* Acetyl-CoA + Oxaloacetate <=> Citrate. Citrate + CoA <=> Acetyl-CoA + H2O + Oxaloacetate (R00351, EC 2.3.3.1). Catalysed by citrate synthase: H6X83_00910, H6X83_09285.
* Citrate <=> cis-Aconitate. Citrate <=> cis-Aconitate + H2O (R01325, EC 4.2.1.3). Catalysed by aconitate hydratase: H6X83_07635.
* cis-Aconitate <=> Isocitrate. Isocitrate <=> cis-Aconitate + H2O (R01900, EC 4.2.1.3). Catalysed by aconitate hydratase: H6X83_07635.
* dTDP-4-dehydro-beta-L-rhamnose <=> dTDP-L-rhamnose. dTDP-L-rhamnose + NADP+ <=> dTDP-4-dehydro-beta-L-rhamnose + NADPH + H+ (R02777, EC 1.1.1.133). Catalysed by dTDP-4-dehydrorhamnose reductase: H6X83_05910.
* Chorismate <=> Prephenate (R01715, EC 5.4.99.5). Catalysed by chorismate mutase / prephenate dehydratase: H6X83_01150.
* Prephenate <=> Phenylpyruvate. Prephenate <=> Phenylpyruvate + H2O + CO2 (R01373, EC 4.2.1.51). Catalysed by chorismate mutase / prephenate dehydratase: H6X83_01150.
* Phenylpyruvate <=> L-Phenylalanine. L-Phenylalanine + 2-Oxoglutarate <=> Phenylpyruvate + L-Glutamate (R00694, EC 2.6.1.9). Catalysed by histidinol-phosphate aminotransferase: H6X83_02395, H6X83_06930.
* L-Arogenate <=> L-Phenylalanine. L-Arogenate <=> L-Phenylalanine + H2O + CO2 (R00691, EC 4.2.1.51). Catalysed by chorismate mutase / prephenate dehydratase: H6X83_01150.
* Glucosyl-4,4'-diaponeurosporenoate <=> Staphyloxanthin (R07656, EC 2.3.1.-). Catalysed by glycosyl-4,4'-diaponeurosporenoate acyltransferase: H6X83_12135.
* trans,trans-Farnesyl diphosphate <=> di-trans,poly-cis-Undecaprenyl diphosphate. trans,trans-Farnesyl diphosphate + 8 Isopentenyl diphosphate <=> di-trans,poly-cis-Undecaprenyl diphosphate + 8 Diphosphate (R06447, EC 2.5.1.31). Catalysed by undecaprenyl diphosphate synthase: H6X83_06975.
* Acyl-carrier protein + Malonyl-CoA <=> Malonyl-[acyl-carrier protein]. Malonyl-CoA + Acyl-carrier protein <=> CoA + Malonyl-[acyl-carrier protein] (R01626, EC 2.3.1.39). Catalysed by [acyl-carrier-protein] S-malonyltransferase: H6X83_07110.
* Acetyl-CoA <=> Malonyl-CoA. ATP + Acetyl-CoA + HCO3- <=> ADP + Orthophosphate + Malonyl-CoA (R00742, EC 6.4.1.2). Catalysed by acetyl-CoA carboxylase, biotin carboxylase subunit: accC (H6X83_07085); acetyl-CoA carboxylase carboxyl transferase subunit alpha: H6X83_07075; acetyl-CoA carboxylase carboxyl transferase subunit beta: H6X83_07080; acetyl-CoA carboxylase biotin carboxyl carrier protein: accB (H6X83_07095).

Name of this pathway: Biosynthesis of secondary metabolites - Caproicibacterium amylolyticum
KEGG pathway caml01110
Class: Pathway map
